One subsystem of KBase model GCF_000019225.1, a genome-scale metabolic model of Cellvibrio japonicus Ueda107: 4 reactions and 5 genes.
The model file names no subsystems; reactions are grouped by the subsystem or pathway that their identifiers have in BiGG, VMH, KEGG or MetaCyc, so a group may be only a fragment of its pathway.

- UDP-glucose <-> UDP-galactose in the cytosol. UDPglucose 4-epimerase (EC 5.1.3.2), encoded by CJA_RS03800 and CJA_RS16670. KEGG R00291.
- UTP + D-Galactose 1-phosphate <-> PPi + UDP-galactose in the cytosol. UTP:alpha-D-galactose-1-phosphate uridylyltransferase (EC 2.7.7.10), encoded by CJA_RS10690. KEGG R00502.
- H2O + Sucrose -> D-Glucose + D-Fructose in the cytosol. sucrose glucohydrolase (EC 3.2.1.10, 3.2.1.20, 3.2.1.48), encoded by CJA_RS12630. KEGG R06087.
- ATP + Galactose <-> ADP + H+ + D-Galactose 1-phosphate in the cytosol. ATP:D-galactose 1-phosphotransferase (EC 2.7.1.6), encoded by CJA_RS10685. KEGG R01092.

Genes: CJA_RS03800, CJA_RS16670, CJA_RS12630, CJA_RS10690, CJA_RS10685

Subsystem: Galactose metabolism